# Cardiolipin Biosynthesis CL(10:0/14:0/14:0/24:0) (SMP0003221, PW004019)

Organism: Saccharomyces cerevisiae
Category: Metabolite Pathway / Metabolic

## Reactions
1. Hydrogen Ion + Glycerone phosphate + NADPH => NADP + Glycerol 3-phosphate
2. (2E)-Hexadecenoyl-CoA + Glycerol 3-phosphate => Coenzyme A + 1-palmitoylglycerol 3-phosphate; catalysed by Glycerol-3-phosphate O-acyltransferase (GPT2, SCT1)
3. Palmityl-CoA + 1-palmitoylglycerol 3-phosphate => Coenzyme A + PA(10:0/14:0); catalysed by oleoyl-CoA: lysophosphatidate acyltransferase (LOA1, ALE1, TGL4, SLC1, TGL5)
4. Transport: PA(10:0/14:0) [Mitochondrial Outer Membrane] => PA(10:0/14:0) [Inner Membrane]; transporter: Ups1/Mdm35p heterodimer (UPS1, MDM35)
5. Transport: PA(10:0/14:0) [Endoplasmic Reticulum] => PA(10:0/14:0) [Mitochondrial Outer Membrane]; transporter: ERMES COMPLEX (MMM1, MDM12, MDM10, MDM34)
6. PA(10:0/14:0) + Cytidine triphosphate + Hydrogen Ion => CDP-DG(10:0/14:0) + Pyrophosphate; catalysed by Phosphatidate cytidylyltransferase (CDS1, TAM41); EC 2.7.7.41
7. CDP-DG(10:0/14:0) + Glycerol 3-phosphate => Cytidine monophosphate + PGP(16:0/16:0) + Hydrogen Ion; catalysed by CDP-diacylglycerol--glycerol-3-phosphate 3-phosphatidyltransferase (PGS1); EC 2.7.8.5
8. Water + PGP(16:0/16:0) => PG(16:0/16:0) + Phosphate; catalysed by Phosphatidylglycerophosphatase GEP4, mitochondrial (GEP4); EC 3.1.3.27
9. PG(16:0/16:0) + CDP-DG(14:0/24:0) => Cytidine monophosphate + Hydrogen Ion + CL(10:0/14:0/14:0/24:0); catalysed by Cardiolipin synthase (CMP-forming) (CRD1); EC 2.7.8.41
10. CL(10:0/14:0/14:0/24:0) => CL(10:0/14:0/14:0/24:0) (the change is not specified)
11. CL(10:0/14:0/14:0/24:0) => 1-MLCL(0:0/14:0/14:0/24:0); catalysed by lipase Cldp1 (CENPK1137D_3078)
12. 1-MLCL(0:0/14:0/14:0/24:0) => 2-MLCL(14:0/14:0/24:0/0:0)
13. 2-MLCL(14:0/14:0/24:0/0:0) => 2-MLCL(14:0/14:0/24:0/0:0) (the change is not specified)
14. 2-MLCL(14:0/14:0/24:0/0:0) => CL(10:0/14:0/14:0/24:0); catalysed by transacylase Taz1p (CENPK1137D_1833)

## Proteins
Glycerol-3-phosphate O-acyltransferase 2 (GPT2, P36148); Glycerol-3-phosphate O-acyltransferase 1 (SCT1, P32784); acyl-CoA:lyso-phospholipid acyltransferase (ALE1, Q08548); Probable 1-acyl-sn-glycerol-3-phosphate acyltransferase (SLC1, P33333); Lipase 4 (TGL4, P36165); Lysophosphatidic acid:oleoyl-CoA acyltransferase 1 (LOA1, Q06508); Lipase 5 (TGL5, Q12043); CDP-diacylglycerol--glycerol-3-phosphate 3-phosphatidyltransferase (PGS1, P25578); Phosphatidate cytidylyltransferase, mitochondrial (TAM41, P53230); Phosphatidylglycerophosphatase GEP4, mitochondrial (GEP4, P38812); Protein UPS1, mitochondrial (UPS1, Q05776); Mitochondrial distribution and morphology protein 34 (MDM34, P53083); Phosphatidate cytidylyltransferase (CDS1, P38221); Mitochondrial distribution and morphology protein 35 (MDM35, O60200); Maintenance of mitochondrial morphology protein 1 (MMM1, P41800); Mitochondrial distribution and morphology protein 10 (MDM10, P18409); Mitochondrial distribution and morphology protein 12 (MDM12, Q92328); Cardiolipin synthase (CMP-forming) (CRD1, Q07560); lipase Cldp1 (CENPK1137D_3078, N1P9W4); transacylase Taz1p (CENPK1137D_1833, N1NWI7)

## Metabolites
(2E)-Hexadecenoyl-CoA; 1-MLCL(0:0/14:0/14:0/24:0); 1-palmitoylglycerol 3-phosphate; 2-MLCL(14:0/14:0/24:0/0:0); CDP-DG(10:0/14:0); CDP-DG(14:0/24:0); CL(10:0/14:0/14:0/24:0); Coenzyme A; Cytidine monophosphate; Cytidine triphosphate; Glycerol 3-phosphate; Glycerone phosphate; Hydrogen Ion; NADP; NADPH; PA(10:0/14:0); PG(16:0/16:0); PGP(16:0/16:0); Palmityl-CoA; Phosphate; Pyrophosphate; Water

## Summary
The biosynthesis of cardiolipin (CL) begins in the endoplasmic reticulum. Glycerone phosphate interacts with an NADPH resulting in the release of NADP and glycerol 3-phosphate. Glycerol 3-phosphate reacts with glycerol-3-phosphate O-acyltransferase resulting in the release of 1-acyl-sn-glycerol 3-phosphate (lysophosphatidic acid or LysoPA). The resulting compound reacts with an acyl-CoA via lysophosphatidate acyltransferase, resulting in the release of a phosphatidic acid (PA or 1,2-diacyl-sn-glycerol 3-phosphate). Phosphatidic acid is transported to the mitochondrial outer membrane. Once in, it gets transported into the mitochondrial inner membrane. The phosphatidic acid reacts with cytidine triphosphate through a phosphatidate cytidyltransferase resulting in the release of a CDP-diacylglycerol (CDP-DG). The resulting compound reacts with a glycerol 3-phosphate through a CDP-diacylglycerol-glycerol-3-phosphate 3-phosphatidyltransferase resulting in the release of cytidine monophosphate and phosphatidylglycerophosphate (PGP). PGP reacts with phosphatidylglycerophosphatase GEP4 resulting in the release of phosphatidylglycerol (PG). PG reacts with a CDP-DG through a cardiolipin synthase resulting in the release of CL and cytidine monophosphate. Cardiolipin remodelling begins with the removal of an acyl chain to form 1-monolysocardiolipin (1-MLCL) via the lipase Cld1p. This is followed by the enzyme Taz1p transferring an acyl chain from a phospholipid (e.g. phosphatidylcholine) to reform cardiolipin.

## References
PMID 8196651, PMID 7961476, PMID 15210723, PMID 7476212, PMID 8789261, PMID 9169874, PMID 11544256, PMID 8196765, PMID 24374639, PMID 7608137, PMID 1332308, PMID 8972579, PMID 8203164